Methanobrevibacter_SEED_model (itsamit/Type-2-diabetes): Fatty acid biosynthesis
Organism: an organism or community that the file does not name
40 reactions and 3 genes.
The model file names no subsystems; reactions are grouped by the subsystem or pathway that their identifiers have in BiGG, VMH, KEGG or MetaCyc, so a group may be only a fragment of its pathway.

1. Palmitate:CoA ligase (AMP-forming) (rxn00947_c0), EC 6.2.1.3
   ATP + CoA + Palmitate => PPi + AMP + H+ + Palmitoyl-CoA  (cytosol_0)
   Genes: fig|6666666.858544.peg.377 or fig|6666666.858544.peg.27

2. Acyl-carrier-protein] acetyltransferase (rxn05458_c0)
   CoA + hexadecanoyl-acp + H+ <=> Palmitoyl-CoA + ACP  (cytosol_0)

3. fatty-acyl-ACP hydrolase (rxn08434_c0), EC 3.1.2.14
   H+ + ACP + Myristic acid => H2O + Myristoyl-ACP  (cytosol_0)
   Genes: unknown gene

4. Tetradecanoyl acyl carrier protein malonyl acyl carrier protein C acyltransferase decarboxylating (rxn05344_c0), EC 2.3.1.179, 2.3.1.180, 2.3.1.41
   Myristoyl-ACP + Malonyl-acyl-carrierprotein- => CO2 + 3-oxohexadecanoyl-acp + ACP  (cytosol_0)
   Genes: fig|6666666.858544.peg.353

5. (3R)-3-Hydroxypalmitoyl-[acyl-carrier-protein]:NADP+ oxidoreductase (rxn05336_c0), EC 1.1.1.100, 2.3.1.85, 2.3.1.86
   NADPH + 3-oxohexadecanoyl-acp <=> NADP + R-3-hydroxypalmitoyl-acyl-carrierprotein- + H+  (cytosol_0)

6. (3R)-3-Hydroxypalmitoyl-[acyl-carrier-protein] hydro-lyase (rxn05332_c0), EC 2.3.1.85, 2.3.1.86, 4.2.1.61
   R-3-hydroxypalmitoyl-acyl-carrierprotein- + 2 H+ <=> (2E)-Hexadecenoyl-[acp] + H2O  (cytosol_0)

7. fatty-acyl-ACP hydrolase (rxn09456_c0), EC 3.1.2.14
   ACP + ocdca => H2O + Octadecanoyl-ACP  (cytosol_0)
   Genes: unknown gene

8. Dodecanoyl-[acyl-carrier-protein] hydrolase (rxn06556_c0), EC 3.1.2.14, 3.1.2.21
   ddca + H+ + ACP => H2O + Dodecanoyl-ACP  (cytosol_0)
   Genes: unknown gene

9. dodecanoyl acyl carrier protein malonyl acyl carrier protein C acyltransferase decarboxylating (rxn05345_c0), EC 2.3.1.179, 2.3.1.180, 2.3.1.41
   Dodecanoyl-ACP + Malonyl-acyl-carrierprotein- => CO2 + 3-oxotetradecanoyl-acp + ACP  (cytosol_0)
   Genes: fig|6666666.858544.peg.353

10. 3R 3 Hydroxytetradecanoyl acyl carrier protein NADP plus oxidoreductase (rxn05342_c0), EC 1.1.1.100, 2.3.1.85, 2.3.1.86
   3-oxotetradecanoyl-acp + NADPH => HMA + NADP  (cytosol_0)
   Genes: unknown gene

11. (3R)-3-Hydroxypalmitoyl-[acyl-carrier-protein] hydro-lyase (rxn05335_c0), EC 2.3.1.85, 2.3.1.86, 4.2.1.59
   HMA <=> (2E)-Tetradecenoyl-[acp] + H2O  (cytosol_0)

12. Tetradecanoyl-[acyl-carrier protein]:malonyl-CoA C-acyltransferase(decarboxylating, oxoacyl- and enoyl-reducing) (rxn05323_c0), EC 1.3.1.9, 2.3.1.86
   2 H+ + (2E)-Tetradecenoyl-[acp] + NADH => NAD + Myristoyl-ACP  (cytosol_0)

13. Hexadecanoyl-[acyl-carrier protein]:malonyl-CoA C-acyltransferase(decarboxylating, oxoacyl- and enoyl-reducing) (rxn05328_c0), EC 1.3.1.9, 2.3.1.86
   H+ + (2E)-Tetradecenoyl-[acp] + NADH => hexadecanoyl-acp + NAD  (cytosol_0)

14. 3oxoacyl-acp synthase (c18:0) (rxn07576_c0), EC 2.3.1.-, 2.3.1.179, 2.3.1.41
   Malonyl-acyl-carrierprotein- + hexadecanoyl-acp + H+ => 3-Oxostearoyl-[acp] + CO2 + ACP  (cytosol_0)

15. Malonyl-CoA:[acyl-carrier-protein] S-malonyltransferase (rxn05465_c0), EC 2.3.1.39, 2.3.1.85, 2.3.1.86
   H+ + Malonyl-CoA + ACP <=> CoA + Malonyl-acyl-carrierprotein-  (cytosol_0)

16. butyryl acyl carrier protein malonyl acyl carrier protein C acyltransferase decarboxylating (rxn05346_c0), EC 2.3.1.179, 2.3.1.180, 2.3.1.41
   Butyryl-ACP + Malonyl-acyl-carrierprotein- => CO2 + 3-Oxohexanoyl-[acp] + ACP  (cytosol_0)
   Genes: fig|6666666.858544.peg.353

17. (3R)-3-Hydroxyhexanoyl-[acyl-carrier-protein]:NADP+ oxidoreductase (rxn05337_c0), EC 1.1.1.100, 2.3.1.85, 2.3.1.86
   NADPH + 3-Oxohexanoyl-[acp] <=> NADP + D-3-Hydroxyhexanoyl-[acp]  (cytosol_0)

18. (3R)-3-Hydroxybutanoyl-[acyl-carrier-protein] hydro-lyase (rxn05330_c0), EC 2.3.1.85, 2.3.1.86, 4.2.1.58
   D-3-Hydroxyhexanoyl-[acp] <=> (2E)-Hexenoyl-[acp] + H2O  (cytosol_0)

19. Hexanoyl-[acyl-carrier protein]:malonyl-CoA C-acyltransferase(decarboxylating, oxoacyl- and enoyl-reducing) (rxn05326_c0), EC 1.3.1.9, 2.3.1.86
   NADH + H+ + (2E)-Hexenoyl-[acp] => NAD + Hexanoyl-ACP  (cytosol_0)

20. hexanoyl acyl carrier protein malonyl acyl carrier protein C acyltransferase decarboxylating (rxn05350_c0), EC 2.3.1.179, 2.3.1.180, 2.3.1.41
   H+ + Hexanoyl-ACP + Malonyl-acyl-carrierprotein- => CO2 + 3-oxooctanoyl-acp + ACP  (cytosol_0)
   Genes: fig|6666666.858544.peg.353

21. (3R)-3-Hydroxyoctanoyl-[acyl-carrier-protein]:NADP+ oxidoreductase (rxn05341_c0), EC 1.1.1.100, 2.3.1.85, 2.3.1.86
   NADPH + 3-oxooctanoyl-acp + H+ <=> (R)-3-Hydroxyoctanoyl-[acyl-carrier protein] + NADP  (cytosol_0)

22. (3R)-3-Hydroxybutanoyl-[acyl-carrier-protein] hydro-lyase (rxn05334_c0), EC 2.3.1.85, 2.3.1.86, 4.2.1.58
   (R)-3-Hydroxyoctanoyl-[acyl-carrier protein] <=> (2E)-Octenoyl-[acp] + H2O  (cytosol_0)

23. Octanoyl-[acyl-carrier protein]:malonyl-CoA C-acyltransferase(decarboxylating, oxoacyl- and enoyl-reducing) (rxn05325_c0), EC 1.3.1.9, 2.3.1.86
   NADH + H+ + (2E)-Octenoyl-[acp] => NAD + Octanoyl-ACP  (cytosol_0)

24. Octanoyl acyl carrier protein malonyl acyl carrier protein C acyltransferase decarboxylating (rxn05343_c0), EC 2.3.1.179, 2.3.1.180, 2.3.1.41
   Octanoyl-ACP + Malonyl-acyl-carrierprotein- => CO2 + 3-oxodecanoyl-acp + ACP  (cytosol_0)
   Genes: fig|6666666.858544.peg.353

25. (3R)-3-Hydroxydecanoyl-[acyl-carrier-protein]:NADP+ oxidoreductase (rxn05338_c0), EC 1.1.1.100, 2.3.1.85, 2.3.1.86
   NADPH + H+ + 3-oxodecanoyl-acp => NADP + (R)-3-Hydroxydecanoyl-[acyl-carrier protein]  (cytosol_0)

26. (3R)-3-Hydroxybutanoyl-[acyl-carrier-protein] hydro-lyase (rxn05333_c0), EC 2.3.1.85, 2.3.1.86, 4.2.1.58
   (R)-3-Hydroxydecanoyl-[acyl-carrier protein] <=> (2E)-Decenoyl-[acp] + H2O + H+  (cytosol_0)

27. Decanoyl-[acyl-carrier protein]:malonyl-CoA C-acyltransferase(decarboxylating, oxoacyl- and enoyl-reducing) (rxn05327_c0), EC 1.3.1.9, 2.3.1.86
   2 H+ + (2E)-Decenoyl-[acp] + NADH => NAD + Decanoyl-ACP  (cytosol_0)

28. Decanoyl acyl carrier protein malonyl acyl carrier protein C acyltransferase decarboxylating (rxn05348_c0), EC 2.3.1.179, 2.3.1.180, 2.3.1.41
   Decanoyl-ACP + Malonyl-acyl-carrierprotein- => CO2 + 3-oxododecanoyl-acp + ACP  (cytosol_0)
   Genes: fig|6666666.858544.peg.353

29. (3R)-3-Hydroxydodecanoyl-[acyl-carrier-protein]:NADP+ oxidoreductase (rxn05340_c0), EC 1.1.1.100, 2.3.1.85, 2.3.1.86
   NADPH + 3-oxododecanoyl-acp <=> D-3-Hydroxydodecanoyl-[acp] + NADP  (cytosol_0)

30. (3R)-3-Hydroxybutanoyl-[acyl-carrier-protein] hydro-lyase (rxn05331_c0), EC 2.3.1.85, 2.3.1.86, 4.2.1.58
   D-3-Hydroxydodecanoyl-[acp] <=> (2E)-Dodecenoyl-[acp] + H2O  (cytosol_0)

31. Dodecanoyl-[acyl-carrier protein]:malonyl-CoA C-acyltransferase(decarboxylating, oxoacyl- and enoyl-reducing) (rxn05324_c0), EC 1.3.1.9, 2.3.1.86
   2 H+ + (2E)-Dodecenoyl-[acp] + NADH => NAD + Dodecanoyl-ACP  (cytosol_0)

32. rxn11700 (rxn11700_c0), EC 3.1.2.14
   H2O + Stearoyl-[acyl-carrier protein] <=> ACP + ocdca + H+  (cytosol_0)

33. Acyl acyl carrier protein malonyl acyl carrier protein C acyltransferase decarboxylating (rxn05347_c0), EC 2.3.1.179, 2.3.1.180, 2.3.1.41
   Malonyl-acyl-carrierprotein- + Acetyl-ACP => CO2 + Acetoacetyl-ACP + ACP  (cytosol_0)
   Genes: fig|6666666.858544.peg.353

34. (3R)-3-Hydroxybutanoyl-[acyl-carrier protein]:NADP+ oxidoreductase (rxn05339_c0), EC 1.1.1.100, 2.3.1.85, 2.3.1.86
   NADPH + Acetoacetyl-ACP <=> (R)-3-Hydroxybutanoyl-[acyl-carrier protein] + NADP  (cytosol_0)

35. (3R)-3-Hydroxybutanoyl-[acyl-carrier-protein] hydro-lyase (rxn05329_c0), EC 4.2.1.58
   (R)-3-Hydroxybutanoyl-[acyl-carrier protein] <=> But-2-enoyl-[acyl-carrier protein] + H2O  (cytosol_0)

36. Butyryl-[acyl-carrier protein]:malonyl-CoA C-acyltransferase(decarboxylating, oxoacyl- and enoyl-reducing) (rxn05322_c0), EC 1.3.1.9, 2.3.1.86
   NADH + 2 H+ + But-2-enoyl-[acyl-carrier protein] => NAD + Butyryl-ACP  (cytosol_0)

37. FabH (rxn08766_c0), EC 2.3.1.180
   Malonyl-acyl-carrierprotein- + Acetyl-CoA => CoA + Acetoacetyl-ACP + CO2  (cytosol_0)
   Genes: unknown gene

38. 3oxoacyl-acp reductase (c18:0) (rxn07577_c0), EC 1.1.1.100
   NADPH + H+ + 3-Oxostearoyl-[acp] <=> 3-Hydroxystearoyl-[acp] + NADP  (cytosol_0)

39. 3hydroxyacyl-acp dehydratase (c18:0) (rxn07578_c0), EC 4.2.1.-
   3-Hydroxystearoyl-[acp] <=> (2E)-Octadecenoyl-[acp] + H2O  (cytosol_0)

40. rxn07579 (rxn07579_c0), EC 1.3.1.-, 1.3.1.9
   NADH + (2E)-Octadecenoyl-[acp] + H+ => Stearoyl-[acyl-carrier protein] + NADP  (cytosol_0)

Genes: fig|6666666.858544.peg.353, fig|6666666.858544.peg.377, fig|6666666.858544.peg.27